Taurine and hypotaurine metabolism in Bacillus licheniformis (strain DSM 13 / ATCC 14580)
Subsystem of Path2Models BMID000000140530, a genome-scale metabolic model of Bacillus licheniformis (strain DSM 13 / ATCC 14580). It holds 5 reactions and 11 genes.
The model assigns no subsystems; reactions are grouped by the KEGG pathway of their KEGG reaction, so a group may be only a fragment of its pathway. Arrows are two-way because the pipeline did not curate directions.

1. L-Alanine:NAD+ oxidoreductase (deaminating) (MNXR621_i), EC 1.4.1.1
   H2O + L-alanine zwitterion + NAD(+) ⇌ H(+) + NADH(2-) + NH4(+) + pyruvate  (intracellular)
   Genes: BL00190 or BL03009

2. L-glutamate:NAD+ oxidoreductase (deaminating) (MNXR32818_i), EC 1.4.1.2, 1.4.1.3, 1.4.1.4
   H2O + NAD(+) + L-glutamate ⇌ H(+) + NADH(2-) + NH4(+) + 2-oxoglutarate  (intracellular)
   Genes: BL02226 or BL00756 or BL01971 or BL01973 or BL02746

3. acetyl-CoA:phosphate acetyltransferase (MNXR4502_i), EC 2.3.1.8
   CoA + acetyl phosphate(2-) ⇌ acetyl-CoA(4-) + phosphate  (intracellular)
   Genes: BL03905

4. (5-L-glutamyl)-peptide:taurine 5-glutamyltransferase (MNXR59275_i), EC 2.3.2.2
   taurine + (5-L-Glutamyl)-peptide ⇌ a peptide + 5-Glutamyl-taurine  (intracellular)
   Genes: BL02481 or BL03798

5. ATP:acetate phosphotransferase (MNXR390_i), EC 2.7.2.1, 2.7.2.15
   acetyl phosphate(2-) + ADP ⇌ acetate + ATP  (intracellular)
   Genes: BL00419